A KEGG organism pathway
Organism: Leptonychotes weddellii (Weddell seal) (Eukaryotes > Animals > Mammals > Carnivora) (part 9 of 13)
The steps and any description are KEGG's general ones. This genome's genes are matched to them by orthology.

Further reactions
* (GlcN)1 (Ino(acyl)-P)1 (Man)3 (EtN)1 (P)1 <=> (GlcN)1 (Ino(acyl)-P)1 (Man)4 (EtN)1 (P)1. Dolichyl phosphate D-mannose + G00149 <=> Dolichyl phosphate + G00140 (R07129, EC 2.4.1.-). Catalysed by GPI mannosyltransferase 4: PIGZ (102742213).
* (GlcN)1 (Ino(acyl)-P)1 (Man)4 (EtN)1 (P)1 <=> (GlcN)1 (Ino(acyl)-P)1 (Man)4 (EtN)2 (P)2. Phosphatidylethanolamine + G00140 <=> 1,2-Diacyl-sn-glycerol + G00141 (R05923, EC 2.7.-.-). Catalysed by GPI ethanolamine phosphate transferase 2/3 subunit F: 102742692; GPI ethanolamine phosphate transferase 3 subunit O: PIGO.
* (GlcN)1 (Ino(acyl)-P)1 (Man)4 (EtN)2 (P)2 <=> (GlcN)1 (Ino(acyl)-P)1 (Man)4 (EtN)3 (P)3. Phosphatidylethanolamine + G00141 <=> 1,2-Diacyl-sn-glycerol + G00151 (R05924, EC 2.7.-.-). Catalysed by GPI ethanolamine phosphate transferase 2/3 subunit F: 102742692.
* Menaquinone <=> Menaquinol. Menaquinone + H+ + NADH <=> Menaquinol + NAD+ (R02964, EC 1.6.5.2). Catalysed by NAD(P)H dehydrogenase (quinone): NQO1 (102736742).
* 2-Polyprenyl-6-methoxyphenol <=> 2-Polyprenyl-6-methoxy-1,4-benzoquinone. 2-Polyprenyl-6-methoxyphenol + Oxygen <=> 2-Polyprenyl-6-methoxy-1,4-benzoquinone + H2O (R08773, EC 1.14.13.-). Catalysed by 4-hydroxy-3-polyprenylbenzoate 5-hydroxylase / 2-methoxy-6-polyprenylphenol 4-hydroxylase: COQ6.
* 2-Polyprenyl-6-methoxy-1,4-benzoquinone <=> 2-Polyprenyl-3-methyl-6-methoxy-1,4-benzoquinone. 2-Polyprenyl-6-methoxy-1,4-benzoquinone + S-Adenosyl-L-methionine <=> 2-Polyprenyl-3-methyl-6-methoxy-1,4-benzoquinone + S-Adenosyl-L-homocysteine (R08774). Catalysed by 2-methoxy-6-polyprenyl-1,4-benzoquinol methylase: COQ5.
* 2-Polyprenyl-3-methyl-6-methoxy-1,4-benzoquinone <=> 2-Polyprenyl-3-methyl-5-hydroxy-6-methoxy-1,4-benzoquinone. 2-Polyprenyl-3-methyl-6-methoxy-1,4-benzoquinone + Reduced acceptor + Oxygen <=> 2-Polyprenyl-3-methyl-5-hydroxy-6-methoxy-1,4-benzoquinone + Acceptor + H2O (R08775, EC 1.14.13.-). Catalysed by 3-demethoxyubiquinol 3-hydroxylase: COQ7.
* L-Homocysteine <=> L-Methionine. S-Methyl-L-methionine + L-Homocysteine <=> 2 L-Methionine (R11063, EC 2.1.1.10). Catalysed by homocysteine S-methyltransferase: 102732451.
* UDP-glucose <=> D-Glucose 1-phosphate. UDP-glucose + H2O <=> UMP + D-Glucose 1-phosphate (R00287, EC 3.6.1.9). Catalysed by ectonucleotide pyrophosphatase/phosphodiesterase family member 1/3: ENPP3, ENPP1.
* Sucrose <=> D-Glucose + D-Fructose. Sucrose + H2O <=> D-Fructose + D-Glucose (R00801, EC 3.2.1.10, 3.2.1.20, 3.2.1.48). Catalysed by sucrase-isomaltase: SI; maltase-glucoamylase: MGAM; lysosomal alpha-glucosidase: GAA (102736743); neutral alpha-glucosidase C: GANC (102747269).
* D-Glucose 1-phosphate <=> alpha-D-Glucose 1,6-bisphosphate. 3-Phospho-D-glyceroyl phosphate + D-Glucose 1-phosphate <=> 3-Phospho-D-glycerate + alpha-D-Glucose 1,6-bisphosphate (R01660, EC 2.7.1.106). Catalysed by glucose-1,6-bisphosphate synthase: PGM2L1 (102733844).
* alpha,alpha-Trehalose <=> D-Glucose. alpha,alpha-Trehalose + H2O <=> 2 D-Glucose (R00010, EC 3.2.1.28). Catalysed by alpha,alpha-trehalase: TREH (102734987).
* Cellobiose <=> D-Glucose. Cellobiose + H2O <=> 2 D-Glucose (R00306, EC 3.2.1.21). Catalysed by beta-glucosidase: 102737663.
* Cellodextrin <=> Cellobiose. Cellodextrin + (n-2) H2O <=> (n-2) D-Glucose + Cellobiose (R02887, EC 3.2.1.21). Catalysed by beta-glucosidase: 102737663.
* beta-D-Glucoside <=> D-Glucose. beta-D-Glucoside + H2O <=> D-Glucose + ROH (R03527, EC 3.2.1.21). Catalysed by beta-glucosidase: 102737663.
* UDP-glucuronate <=> D-Glucuronate. UDP-glucuronate + H2O <=> UDP + D-Glucuronate (R08615, EC 2.4.1.17). Catalysed by glucuronosyltransferase: UGT2B4, UGT2A2, 102728008, 102743236, 102743548.
* D-Glucuronolactone <=> D-Glucarate. D-Glucuronolactone + NAD+ + 2 H2O <=> D-Glucarate + NADH + H+ (R02957, EC 1.2.1.3). Catalysed by aldehyde dehydrogenase (NAD+): ALDH1B1, ALDH16A1, 102740079, ALDH2, ALDH3A2; aldehyde dehydrogenase family 9 member A1: ALDH9A1; aldehyde dehydrogenase family 7 member A1: ALDH7A1.
* L-Arabitol <=> L-Arabinose. L-Arabitol + NAD+ <=> L-Arabinose + NADH + H+ (R01758, EC 1.1.1.21). Catalysed by aldehyde reductase: AKR1B1 (102731433).
* L-Arabitol <=> L-Arabinose. L-Arabitol + NADP+ <=> L-Arabinose + NADPH + H+ (R01759, EC 1.1.1.21). Catalysed by aldehyde reductase: AKR1B1.
* (GlcNAc)3 (Man)3 (Asn)1 <=> (GlcNAc)3 (LFuc)1 (Man)3 (Asn)1. GDP-L-fucose + G00014 <=> GDP + G10770 (R09319, EC 2.4.1.68). Catalysed by glycoprotein 6-alpha-L-fucosyltransferase: FUT8.
* (Gal)1 (GlcNAc)3 (LFuc)1 (Man)3 (Asn)1 <=> (Gal)1 (GlcNAc)2 (LFuc)1 (Man)3 (Asn)1. G13057 + H2O <=> N-Acetyl-D-glucosamine + G13058 (R09323, EC 3.2.1.52). Catalysed by hexosaminidase: HEXD (102741899).
* Indole-3-acetaldehyde <=> Indole-3-acetate. Indole-3-acetaldehyde + NAD+ + H2O <=> Indole-3-acetate + NADH + H+ (R02678, EC 1.2.1.3). Catalysed by aldehyde dehydrogenase (NAD+): ALDH1B1, ALDH16A1, 102740079, ALDH2, ALDH3A2; aldehyde dehydrogenase family 9 member A1: ALDH9A1; aldehyde dehydrogenase family 7 member A1: ALDH7A1.
* L-Tryptophan <=> Indolepyruvate. L-Tryptophan + H2O + Oxygen <=> Indolepyruvate + Ammonia + Hydrogen peroxide (R00677, EC 1.4.3.2). Catalysed by L-amino-acid oxidase: 102726268, 102739706.
* 3,4-Dihydroxyphenylacetaldehyde <=> 3,4-Dihydroxyphenylacetate. 3,4-Dihydroxyphenylacetaldehyde + NAD+ + H2O <=> 3,4-Dihydroxyphenylacetate + NADH + H+ (R03300, EC 1.2.1.5). Catalysed by aldehyde dehydrogenase (NAD(P)+): ALDH3B1, ALDH3A1.
* 3,4-Dihydroxyphenylacetaldehyde <=> 3,4-Dihydroxyphenylacetate. 3,4-Dihydroxyphenylacetaldehyde + NADP+ + H2O <=> 3,4-Dihydroxyphenylacetate + NADPH + H+ (R03302, EC 1.2.1.5). Catalysed by aldehyde dehydrogenase (NAD(P)+): ALDH3B1, ALDH3A1.
* L-Formylkynurenine <=> Formylanthranilate. L-Formylkynurenine + H2O <=> Formylanthranilate + L-Alanine (R03936, EC 3.7.1.3). Catalysed by kynureninase: KYNU.
* Formylanthranilate <=> Anthranilate. Formylanthranilate + H2O <=> Formate + Anthranilate (R00988, EC 3.5.1.9). Catalysed by arylformamidase: AFMID.
* Anthranilate <=> L-Kynurenine. L-Kynurenine + H2O <=> Anthranilate + L-Alanine (R00987, EC 3.7.1.3). Catalysed by kynureninase: KYNU.
* L-Kynurenine <=> 4-(2-Aminophenyl)-2,4-dioxobutanoate. L-Kynurenine + 2-Oxoglutarate <=> 4-(2-Aminophenyl)-2,4-dioxobutanoate + L-Glutamate (R01956, EC 2.6.1.7). Catalysed by kynurenine---oxoglutarate transaminase / cysteine-S-conjugate beta-lyase / glutamine---phenylpyruvate transaminase: KYAT3, 102746947; kynurenine/2-aminoadipate aminotransferase: AADAT.
* 3-Hydroxyanthranilate <=> Cinnavalininate. 2 3-Hydroxyanthranilate + 4 Oxygen <=> Cinnavalininate + 2 Superoxide + 2 Hydrogen peroxide + 2 H+ (R02670, EC 1.11.1.6). Catalysed by catalase: CAT.
* Nicotinate D-ribonucleotide <=> Nicotinate. Nicotinate D-ribonucleotide + Diphosphate + ADP + Orthophosphate <=> Nicotinate + 5-Phospho-alpha-D-ribose 1-diphosphate + ATP + H2O + H+ (R01724, EC 6.3.4.21). Catalysed by nicotinate phosphoribosyltransferase: NAPRT (102735218).
* Nicotinamide <=> 1-Methylnicotinamide. S-Adenosyl-L-methionine + Nicotinamide + H+ <=> S-Adenosyl-L-homocysteine + 1-Methylnicotinamide (R01269, EC 2.1.1.1). Catalysed by nicotinamide N-methyltransferase: NNMT (102738763).
* 1-Methylnicotinamide <=> N1-Methyl-4-pyridone-5-carboxamide. 1-Methylnicotinamide + Oxygen + H2O <=> N1-Methyl-4-pyridone-5-carboxamide + Hydrogen peroxide + H+ (R04085, EC 1.2.3.1). Catalysed by aldehyde oxidase: 102743641, 102743959, 102744773.
* 1-Methylnicotinamide <=> N1-Methyl-2-pyridone-5-carboxamide. 1-Methylnicotinamide + Oxygen + H2O <=> N1-Methyl-2-pyridone-5-carboxamide + Hydrogen peroxide + H+ (R08408, EC 1.2.3.1). Catalysed by aldehyde oxidase: 102743641, 102743959, 102744773.
* Nicotinate D-ribonucleotide <=> Deamino-NAD+. Deamino-NAD+ + H2O <=> AMP + Nicotinate D-ribonucleotide (R03004, EC 3.6.1.22, 3.6.1.9). Catalysed by ectonucleotide pyrophosphatase/phosphodiesterase family member 1/3: ENPP3, ENPP1; NAD+ diphosphatase: NUDT13 (102745848), NUDT12 (102749106).
* Nicotinate D-ribonucleotide <=> Nicotinate D-ribonucleoside. Nicotinate D-ribonucleotide + H2O <=> Nicotinate D-ribonucleoside + Orthophosphate (R03346, EC 3.1.3.5). Catalysed by 5'-nucleotidase: NT5C1A, NT5C2, NT5C, NT5C1B, NT5DC4, NT5M; 5'-nucleotidase: NT5E.
* Nicotinate D-ribonucleoside <=> Nicotinate. Nicotinate D-ribonucleoside + Orthophosphate <=> Nicotinate + alpha-D-Ribose 1-phosphate + H+ (R02295, EC 2.4.2.1). Catalysed by purine-nucleoside phosphorylase: PNP.
* Nicotinate D-ribonucleotide <=> Nicotinate D-ribonucleoside. Nicotinate D-ribonucleotide + ADP <=> Nicotinate D-ribonucleoside + ATP (R03347, EC 2.7.1.173). Catalysed by nicotinamide/nicotinate riboside kinase: NMRK1 (102738962).
* NAD+ <=> Nicotinamide. NAD+ + H2O <=> Nicotinamide + ADP-ribose (R00102, EC 3.2.2.6). Catalysed by ADP-ribosyl cyclase 1: CD38 (102748690); ADP-ribosyl cyclase 2: BST1 (102748987); NAD(+) hydrolase SARM1: SARM1 (102743575).
* NAD+ <=> NADP+. ATP + NAD+ <=> ADP + NADP+ (R00104, EC 2.7.1.23). Catalysed by NAD+ kinase: NADK (102733360), NADK2 (102736036).
* NAD+ <=> Nicotinamide. NAD+ + Histone N6-acetyl-L-lysine + H2O <=> Nicotinamide + Histone-L-lysine + O-Acetyl-ADP-ribose + H+ (R10633, EC 2.3.1.286). Catalysed by NAD-dependent protein deacetylase sirtuin 1: SIRT1 (102739251); NAD-dependent protein deacetylase sirtuin 2: SIRT2 (102731992); NAD-dependent protein deacetylase sirtuin 3: SIRT3 (102739910); NAD-dependent protein deacetylase/lipoamidase sirtuin 4: SIRT4 (102751152); NAD-dependent protein deacetylase sirtuin 5: SIRT5 (102734920); NAD-dependent protein deacetylase sirtuin 6: SIRT6 (102746589); NAD-dependent protein deacetylase sirtuin 7: SIRT7 (102740416).
* NAD+ <=> Nicotinamide. NAD+ + Protein N6-acetyl-L-lysine + H2O <=> Nicotinamide + Protein lysine + O-Acetyl-ADP-ribose + H+ (R10634, EC 2.3.1.286). Catalysed by NAD-dependent protein deacetylase sirtuin 1: SIRT1; NAD-dependent protein deacetylase sirtuin 2: SIRT2; NAD-dependent protein deacetylase sirtuin 3: SIRT3; NAD-dependent protein deacetylase/lipoamidase sirtuin 4: SIRT4; NAD-dependent protein deacetylase sirtuin 5: SIRT5; NAD-dependent protein deacetylase sirtuin 6: SIRT6; NAD-dependent protein deacetylase sirtuin 7: SIRT7.
* NAD+ <=> NADP+. NADPH + NAD+ + H+ <=> NADP+ + NADH + H+ (R13176, EC 7.1.1.1). Catalysed by proton-translocating NAD(P)+ transhydrogenase: NNT (102727673).
* dGDP <=> dGTP. dGTP + Pyruvate <=> dGDP + Phosphoenolpyruvate (R01858, EC 2.7.1.40). Catalysed by pyruvate kinase: PKM, 102745703; pyruvate kinase isozymes R/L: PKLR.
* dGDP <=> dGMP. ATP + dGMP <=> ADP + dGDP (R02090, EC 2.7.4.8). Catalysed by guanylate kinase: GUK1.
* dCDP <=> dCMP. ATP + dCMP <=> ADP + dCDP (R01665, EC 2.7.4.14). Catalysed by UMP-CMP kinase: 102732620, CMPK1; UMP-CMP kinase 2, mitochondrial: CMPK2.
* dCDP <=> dCMP. dCDP + H2O <=> dCMP + Orthophosphate (R01667, EC 3.6.1.12). Catalysed by dCTP diphosphatase: DCTPP1.
* Links Enzyme N6-(lipoyl)lysine + 4-Methyl-2-oxopentanoate and [Dihydrolipoyllysine-residue (2-methylpropanoyl)transferase] S-(3-methylbutanoyl)dihydrolipoyllysine. 4-Methyl-2-oxopentanoate + Enzyme N6-(lipoyl)lysine <=> [Dihydrolipoyllysine-residue (2-methylpropanoyl)transferase] S-(3-methylbutanoyl)dihydrolipoyllysine + CO2 (R01702, EC 1.2.4.4). Catalysed by 2-oxoisovalerate dehydrogenase E1 component subunit alpha: BCKDHA; 2-oxoisovalerate dehydrogenase E1 component subunit beta: BCKDHB.
* L-Arginine <=> N(omega)-Hydroxyarginine. L-Arginine + Oxygen + NADPH + H+ <=> N(omega)-Hydroxyarginine + NADP+ + H2O (R00558, EC 1.14.13.39). Catalysed by nitric-oxide synthase, brain: NOS1 (102726309); nitric-oxide synthase, endothelial: NOS3 (102740880), 102741156.
* N(omega)-Hydroxyarginine <=> Nitric oxide. NADPH + 2 N(omega)-Hydroxyarginine + 2 Oxygen + H+ <=> NADP+ + 2 Nitric oxide + 2 L-Citrulline + 2 H2O (R00111, EC 1.14.13.39). Catalysed by nitric-oxide synthase, brain: NOS1; nitric-oxide synthase, endothelial: NOS3, 102741156.
* 4-Guanidinobutanoate <=> 4-Aminobutanoate. L-Arginine + 4-Aminobutanoate <=> L-Ornithine + 4-Guanidinobutanoate (R01989, EC 2.1.4.1). Catalysed by glycine amidinotransferase: GATM.
* 4-Aminobutanoate <=> Homocarnosine. Homocarnosine + H2O <=> 4-Aminobutanoate + L-Histidine (R01992, EC 3.4.13.18, 3.4.13.20). Catalysed by beta-Ala-His dipeptidase: CNDP1; cytosolic nonspecific dipeptidase: CNDP2.
* 4-Guanidinobutanoate <=> 4-Aminobutanoate. 4-Guanidinobutanoate + H2O <=> 4-Aminobutanoate + Urea (R01990, EC 3.5.3.7). Catalysed by taurocyamine/4-guanidinobutanoate/3-guanidinopropanoate hydrolase: AGMAT (102727278).
* D-Arginine <=> 5-Guanidino-2-oxopentanoate. D-Arginine + H2O + Oxygen <=> 5-Guanidino-2-oxopentanoate + Ammonia + Hydrogen peroxide (R02923, EC 1.4.3.3). Catalysed by D-amino-acid oxidase: DAO.
* L-Citrulline <=> L-Arginine. 2 L-Arginine + 4 Oxygen + 3 NADPH + 3 H+ <=> 2 Nitric oxide + 2 L-Citrulline + 3 NADP+ + 4 H2O (R00557, EC 1.14.13.39). Catalysed by nitric-oxide synthase, brain: NOS1; nitric-oxide synthase, endothelial: NOS3, 102741156.
* Pyridoxal phosphate <=> Pyridoxamine phosphate. Pyridoxamine phosphate + H2O + Oxygen <=> Pyridoxal phosphate + Ammonia + Hydrogen peroxide (R00277, EC 1.4.3.5). Catalysed by pyridoxamine 5'-phosphate oxidase: PNPO.
* Pyridoxamine phosphate <=> Pyridoxamine. ATP + Pyridoxamine <=> ADP + Pyridoxamine phosphate (R02493, EC 2.7.1.35). Catalysed by pyridoxine kinase: PDXK.
* Pyridoxamine phosphate <=> Pyridoxamine. Pyridoxamine + Orthophosphate <=> Pyridoxamine phosphate + H2O (R02494, EC 3.1.3.74). Catalysed by pyridoxal phosphatase: PDXP; pyridoxal phosphate phosphatase PHOSPHO2: PHOSPHO2.
* D-Gluconic acid <=> D-Glucono-1,5-lactone. D-Glucono-1,5-lactone + H2O <=> D-Gluconic acid (R01519, EC 3.1.1.17). Catalysed by gluconolactonase: RGN.
* D-Gluconic acid <=> 6-Phospho-D-gluconate. ATP + D-Gluconic acid <=> ADP + 6-Phospho-D-gluconate (R01737, EC 2.7.1.12). Catalysed by gluconokinase: IDNK (102739918).
* Tryptamine <=> Indole-3-acetaldehyde. Tryptamine + H2O + Oxygen <=> Indole-3-acetaldehyde + Ammonia + Hydrogen peroxide (R02173, EC 1.4.3.22, 1.4.3.4). Catalysed by monoamine oxidase: MAOB, 102745568; diamine oxidase: AOC1 (102735661).
* Pregnenolone <=> 3beta-Hydroxypregn-5-en-20-one sulfate. Pregnenolone + Sulfate <=> 3beta-Hydroxypregn-5-en-20-one sulfate + H2O (R08942, EC 3.1.6.2). Catalysed by steryl-sulfatase: STS.
* Pregnenolone <=> 3beta-Hydroxypregn-5-en-20-one sulfate. Pregnenolone + 3'-Phosphoadenylyl sulfate <=> 3beta-Hydroxypregn-5-en-20-one sulfate + Adenosine 3',5'-bisphosphate (R08978, EC 2.8.2.2). Catalysed by alcohol sulfotransferase: SULT2B1.
* 17alpha-Hydroxyprogesterone <=> Androstenedione. 17alpha-Hydroxyprogesterone + [Reduced NADPH---hemoprotein reductase] + Oxygen <=> Androstenedione + Acetate + [Oxidized NADPH---hemoprotein reductase] + H2O (R08518, EC 1.14.14.32). Catalysed by steroid 17alpha-monooxygenase / 17alpha-hydroxyprogesterone deacetylase: CYP17A1.
* Androstenedione <=> 11beta-Hydroxyandrost-4-ene-3,17-dione. 2 Reduced adrenal ferredoxin + Androstenedione + Oxygen + 2 H+ <=> 11beta-Hydroxyandrost-4-ene-3,17-dione + 2 Oxidized adrenal ferredoxin + H2O (R02725, EC 1.14.15.4). Catalysed by steroid 11beta-monooxygenase: 102732818.
* 11beta-Hydroxyandrost-4-ene-3,17-dione <=> Adrenosterone. 11beta-Hydroxyandrost-4-ene-3,17-dione + NADP+ <=> Adrenosterone + NADPH + H+ (R04758, EC 1.1.1.146). Catalysed by corticosteroid 11-beta-dehydrogenase isozyme 1: HSD11B1, HSD11B1L, 102743807.
* Androstenedione <=> 5alpha-Androstane-3,17-dione. 5alpha-Androstane-3,17-dione + NADP+ <=> Androstenedione + NADPH + H+ (R10242, EC 1.3.1.22). Catalysed by 3-oxo-5-alpha-steroid 4-dehydrogenase 1: SRD5A1; 3-oxo-5-alpha-steroid 4-dehydrogenase 2: SRD5A2; 3-oxo-5-alpha-steroid 4-dehydrogenase 3 / polyprenol reductase: SRD5A3.
* 5alpha-Androstane-3,17-dione <=> Dihydrotestosterone. 5alpha-Androstane-3,17-dione + NADPH + H+ <=> Dihydrotestosterone + NADP+ (R13220, EC 1.1.1.51, 1.1.1.64). Catalysed by aldo-keto reductase family 1 member C3: 102748666, 102748964; testosterone 17beta-dehydrogenase (NADP+): HSD17B3.
* 5alpha-Androstane-3,17-dione <=> Dihydrotestosterone. 5alpha-Androstane-3,17-dione + NADH + H+ <=> Dihydrotestosterone + NAD+ (R13221, EC 1.1.1.51). Catalysed by aldo-keto reductase family 1 member C3: 102748666, 102748964.
* Androsterone <=> 5alpha-Androstane-3,17-dione. Androsterone + NAD+ <=> 5alpha-Androstane-3,17-dione + NADH + H+ (R02476, EC 1.1.1.239, 1.1.1.-). Catalysed by 17beta-estradiol 17-dehydrogenase / all-trans-retinol dehydrogenase (NAD+) / 3alpha(17beta)-hydroxysteroid dehydrogenase (NAD+): HSD17B6; 11-cis-retinol dehydrogenase / 3alpha-hydroxysteroid dehydrogenase: RDH5; retinol dehydrogenase / 3alpha-hydroxysteroid dehydrogenase: DHRS9.
* Androsterone <=> Androsterone glucuronide. Androsterone + UDP-glucuronate <=> Androsterone glucuronide + UDP (R02478, EC 2.4.1.17). Catalysed by glucuronosyltransferase: UGT2B4, UGT2A2, 102728008, 102743236, 102743548.
* Progesterone <=> 5beta-Pregnane-3,20-dione. 5beta-Pregnane-3,20-dione + Acceptor <=> Progesterone + Reduced acceptor (R02215, EC 1.3.99.6). Catalysed by 3-oxo-5-beta-steroid 4-dehydrogenase: AKR1D1.
* Progesterone <=> 11beta-Hydroxyprogesterone. Progesterone + 2 Reduced ferredoxin + Oxygen + 2 H+ <=> 11beta-Hydroxyprogesterone + 2 Oxidized ferredoxin + H2O (R02218, EC 1.14.15.4). Catalysed by steroid 11beta-monooxygenase: 102732818.
* 11beta-Hydroxyprogesterone <=> Corticosterone. 11beta-Hydroxyprogesterone + [Reduced NADPH---hemoprotein reductase] + Oxygen <=> Corticosterone + [Oxidized NADPH---hemoprotein reductase] + H2O (R03849, EC 1.14.14.16). Catalysed by steroid 21-monooxygenase: CYP21A2.
* Progesterone <=> 5beta-Pregnane-3,20-dione. Progesterone + NADPH + H+ <=> 5beta-Pregnane-3,20-dione + NADP+ (R02219, EC 1.3.1.3). Catalysed by 3-oxo-5-beta-steroid 4-dehydrogenase: AKR1D1.
* Dehydroepiandrosterone <=> Dehydroepiandrosterone sulfate. Dehydroepiandrosterone sulfate + H2O <=> Dehydroepiandrosterone + Sulfate (R03404, EC 3.1.6.2). Catalysed by steryl-sulfatase: STS.
* Dehydroepiandrosterone <=> Dehydroepiandrosterone sulfate. 3'-Phosphoadenylyl sulfate + Dehydroepiandrosterone <=> Adenosine 3',5'-bisphosphate + Dehydroepiandrosterone sulfate (R03405, EC 2.8.2.2). Catalysed by alcohol sulfotransferase: SULT2B1.
* Estrone <=> Estradiol-17beta. Estradiol-17beta + NAD+ <=> Estrone + NADH + H+ (R02352, EC 1.1.1.51, 1.1.1.62). Catalysed by aldo-keto reductase family 1 member C3: 102748666, 102748964; 17beta-estradiol 17-dehydrogenase / very-long-chain 3-oxoacyl-CoA reductase: HSD17B12 (102748307); 17beta-estradiol 17-dehydrogenase / 3alpha(17beta)-hydroxysteroid dehydrogenase (NAD+): HSD17B2; 17beta-estradiol 17-dehydrogenase / all-trans-retinol dehydrogenase (NAD+) / 3alpha(17beta)-hydroxysteroid dehydrogenase (NAD+): HSD17B6; 17beta-estradiol 17-dehydrogenase / 3alpha(17beta)-hydroxysteroid dehydrogenase (NAD+) / 3-oxoacyl-[acyl-carrier protein] reductase alpha subunit: HSD17B8.
* Estradiol-17beta <=> 19-Oxotestosterone. 19-Oxotestosterone + Oxygen + [Reduced NADPH---hemoprotein reductase] <=> Estradiol-17beta + Formate + [Oxidized NADPH---hemoprotein reductase] + H2O (R03087, EC 1.14.14.14). Catalysed by aromatase: CYP19A1.
* 19-Oxotestosterone <=> 19-Hydroxytestosterone. 19-Hydroxytestosterone + [Reduced NADPH---hemoprotein reductase] + Oxygen <=> 19-Oxotestosterone + [Oxidized NADPH---hemoprotein reductase] + 2 H2O (R04761, EC 1.14.14.14). Catalysed by aromatase: CYP19A1.
* 19-Hydroxytestosterone <=> Testosterone. Testosterone + [Reduced NADPH---hemoprotein reductase] + Oxygen <=> 19-Hydroxytestosterone + [Oxidized NADPH---hemoprotein reductase] + H2O (R02501, EC 1.14.14.14). Catalysed by aromatase: CYP19A1.
* Testosterone <=> Androstenediol. Testosterone + H+ + NADH <=> Androstenediol + NAD+ (R02499, EC 1.1.1.145, 5.3.3.1). Catalysed by 3beta-hydroxy-Delta5-steroid dehydrogenase / steroid Delta-isomerase: 102742748.
* Androstenediol <=> Dehydroepiandrosterone. Androstenediol + NAD+ <=> Dehydroepiandrosterone + NADH + H+ (R03406, EC 1.1.1.51). Catalysed by aldo-keto reductase family 1 member C3: 102748666, 102748964.
* Androstenediol <=> Dehydroepiandrosterone. Androstenediol + NADP+ <=> Dehydroepiandrosterone + NADPH + H+ (R03407, EC 1.1.1.51). Catalysed by aldo-keto reductase family 1 member C3: 102748666, 102748964.
* Estradiol-17beta <=> Estriol. Estradiol-17beta + H+ + Oxygen + NADPH <=> Estriol + NADP+ + H2O (R03089, EC 1.14.14.1). Catalysed by cytochrome P450 family 1 subfamily A1: CYP1A1.
* Estriol <=> 16alpha-Hydroxyestrone. Estriol + NAD+ <=> 16alpha-Hydroxyestrone + NADH + H+ (R04681, EC 1.1.1.62). Catalysed by 17beta-estradiol 17-dehydrogenase / very-long-chain 3-oxoacyl-CoA reductase: HSD17B12; 17beta-estradiol 17-dehydrogenase / 3alpha(17beta)-hydroxysteroid dehydrogenase (NAD+): HSD17B2; 17beta-estradiol 17-dehydrogenase / all-trans-retinol dehydrogenase (NAD+) / 3alpha(17beta)-hydroxysteroid dehydrogenase (NAD+): HSD17B6; 17beta-estradiol 17-dehydrogenase / 3alpha(17beta)-hydroxysteroid dehydrogenase (NAD+) / 3-oxoacyl-[acyl-carrier protein] reductase alpha subunit: HSD17B8.
* Estriol <=> 16alpha-Hydroxyestrone. Estriol + NADP+ <=> 16alpha-Hydroxyestrone + NADPH + H+ (R04682, EC 1.1.1.62). Catalysed by 17beta-estradiol 17-dehydrogenase / very-long-chain 3-oxoacyl-CoA reductase: HSD17B12; 17beta-estradiol 17-dehydrogenase / 3alpha(17beta)-hydroxysteroid dehydrogenase (NAD+): HSD17B2; 17beta-estradiol 17-dehydrogenase / all-trans-retinol dehydrogenase (NAD+) / 3alpha(17beta)-hydroxysteroid dehydrogenase (NAD+): HSD17B6; 17beta-estradiol 17-dehydrogenase / 3alpha(17beta)-hydroxysteroid dehydrogenase (NAD+) / 3-oxoacyl-[acyl-carrier protein] reductase alpha subunit: HSD17B8.
* Estrone <=> Estradiol-17beta. Estradiol-17beta + NADP+ <=> Estrone + NADPH + H+ (R02353, EC 1.1.1.51, 1.1.1.62). Catalysed by aldo-keto reductase family 1 member C3: 102748666, 102748964; 17beta-estradiol 17-dehydrogenase / very-long-chain 3-oxoacyl-CoA reductase: HSD17B12; 17beta-estradiol 17-dehydrogenase / 3alpha(17beta)-hydroxysteroid dehydrogenase (NAD+): HSD17B2; 17beta-estradiol 17-dehydrogenase / all-trans-retinol dehydrogenase (NAD+) / 3alpha(17beta)-hydroxysteroid dehydrogenase (NAD+): HSD17B6; 17beta-estradiol 17-dehydrogenase / 3alpha(17beta)-hydroxysteroid dehydrogenase (NAD+) / 3-oxoacyl-[acyl-carrier protein] reductase alpha subunit: HSD17B8.
* Estrone <=> 16alpha-Hydroxyestrone. Estrone + H+ + Oxygen + NADPH <=> 16alpha-Hydroxyestrone + NADP+ + H2O (R02356, EC 1.14.14.1). Catalysed by cytochrome P450 family 3 subfamily A: 102725583, 102745213.
* Thymidine <=> dTMP. ATP + Thymidine <=> ADP + dTMP (R01567, EC 2.7.1.21). Catalysed by thymidine kinase: TK2 (102737065), TK1 (102740284).
* dTMP <=> dTDP. dTDP + H2O <=> dTMP + Orthophosphate (R02092, EC 3.6.1.5). Catalysed by apyrase: ENTPD3, ENTPD8, ENTPD1.
* dTDP <=> dTTP. dTTP + H2O <=> dTDP + Orthophosphate (R02095, EC 3.6.1.5). Catalysed by apyrase: ENTPD3, ENTPD8, ENTPD1.
* dTTP <=> dTMP. dTTP + H2O <=> dTMP + Diphosphate (R11323, EC 3.6.1.9, 3.6.1.-). Catalysed by ectonucleotide pyrophosphatase/phosphodiesterase family member 1/3: ENPP3, ENPP1; putative bifunctional nucleoside triphosphate pyrophosphatase / methyltransferase: ASMTL.
* Thymidine <=> dTMP. dTMP + H2O <=> Thymidine + Orthophosphate (R01569, EC 3.1.3.5, 3.1.3.89). Catalysed by 5'-nucleotidase: NT5C1A, NT5C2, NT5C, NT5C1B, NT5DC4, NT5M; 5'-deoxynucleotidase: HDDC2; 5'-nucleotidase: NT5E.
* iGb3-Cer + UDP-N-acetyl-D-galactosamine <=> iGb4-Cer. UDP-N-acetyl-D-galactosamine + iGb3-Cer <=> UDP + iGb4-Cer (R11321, EC 2.4.1.79). Catalysed by galactosylgalactosylglucosylceramide beta-D-acetylgalactosaminyltransferase: B3GALNT1.
* iGb4-Cer + UDP-N-acetyl-D-galactosamine <=> (Gal)2 (GalNAc)2 (Glc)1 (Cer)1. UDP-N-acetyl-D-galactosamine + iGb4-Cer <=> UDP + G02977 (R11322, EC 2.4.1.88). Catalysed by globoside alpha-N-acetylgalactosaminyltransferase: GBGT1 (102745627).
* Thomsen-Friedenreich antigen <=> Sialyl T antigen. CMP-N-acetylneuraminate + Thomsen-Friedenreich antigen <=> CMP + Sialyl T antigen (R05913, EC 2.4.3.4). Catalysed by beta-galactoside alpha-2,3-sialyltransferase (sialyltransferase 4A): ST3GAL1 (102747658); beta-galactoside alpha-2,3-sialyltransferase (sialyltransferase 4B): ST3GAL2 (102741038).
* Sialyl T antigen <=> (Gal)1 (GalNAc)1 (Neu5Ac)2 (Ser/Thr)1. CMP-N-acetylneuraminate + Sialyl T antigen <=> CMP + G00027 (R05914, EC 2.4.3.3, 2.4.3.7). Catalysed by N-acetylgalactosaminide alpha-2,6-sialyltransferase (sialyltransferase 7C): ST6GALNAC3 (102731825); N-acetylgalactosaminide alpha-2,6-sialyltransferase (sialyltransferase 7D): ST6GALNAC4 (102750473); alpha-N-acetylgalactosaminide alpha-2,6-sialyltransferase (sialyltransferase 7A): ST6GALNAC1 (102738831); alpha-N-acetylgalactosaminide alpha-2,6-sialyltransferase (sialyltransferase 7B): ST6GALNAC2 (102749012).
* Biotin <=> Biotinyl-5'-AMP. ATP + Biotin <=> Diphosphate + Biotinyl-5'-AMP (R01074, EC 6.3.4.10, 6.3.4.11, 6.3.4.15, 6.3.4.9). Catalysed by biotin---protein ligase: HLCS (102735699).
* Biotinyl-5'-AMP <=> Holo-[carboxylase]. Biotinyl-5'-AMP + Apo-[carboxylase] <=> AMP + Holo-[carboxylase] (R05145, EC 6.3.4.10, 6.3.4.11, 6.3.4.15, 6.3.4.9). Catalysed by biotin---protein ligase: HLCS.
* HCO3- <=> CO2. HCO3- + H+ <=> CO2 + H2O (R10092, EC 4.2.1.1). Catalysed by carbonic anhydrase: CA8 (102730405), CA5A (102732799), CA7 (102736147), CA3 (102738615), CA5B (102739385), CA9 (102739845), 102742427, CA12 (102742594), CA6 (102746475), CA1 (102748594), CA13 (102748895), CA14 (102750775); carbonic anhydrase 2: CA2 (102738329); carbonic anhydrase 4: CA4 (102727920).
* Starch <=> alpha-D-Glucose. Starch + H2O <=> D-Glucose + Starch (R01790, EC 3.2.1.3). Catalysed by maltase-glucoamylase: MGAM.
* Starch <=> Dextrin. Starch <=> Dextrin + Maltose (R02112, EC 3.2.1.1). Catalysed by alpha-amylase: AMY2B (102738443).
* Maltodextrin <=> Maltose. Maltodextrin + H2O <=> Maltose (R11262, EC 3.2.1.1). Catalysed by alpha-amylase: AMY2B.
* Maltose <=> D-Glucose. Maltose + H2O <=> 2 D-Glucose (R00028, EC 3.2.1.20). Catalysed by maltase-glucoamylase: MGAM; lysosomal alpha-glucosidase: GAA; neutral alpha-glucosidase C: GANC.
* S-Adenosyl-L-homocysteine <=> S-Adenosyl-L-methionine. S-Adenosyl-L-methionine + Glycine <=> S-Adenosyl-L-homocysteine + Sarcosine (R00367, EC 2.1.1.20). Catalysed by glycine N-methyltransferase: GNMT (102741887).
* 6-Pyruvoyltetrahydropterin <=> 6-Lactoyl-5,6,7,8-tetrahydropterin. 6-Lactoyl-5,6,7,8-tetrahydropterin + NADP+ <=> 6-Pyruvoyltetrahydropterin + NADPH + H+ (R04285, EC 1.1.1.184, 1.1.1.21). Catalysed by aldehyde reductase: AKR1B1; carbonyl reductase 1: 102728673, 102729772.
* 6-Lactoyl-5,6,7,8-tetrahydropterin <=> Tetrahydrobiopterin. Tetrahydrobiopterin + NADP+ <=> 6-Lactoyl-5,6,7,8-tetrahydropterin + NADPH + H+ (R01813, EC 1.1.1.153). Catalysed by sepiapterin reductase: SPR.
* Tetrahydrobiopterin <=> Dihydrobiopterin. Dihydrobiopterin + NADH + H+ <=> Tetrahydrobiopterin + NAD+ (R01793, EC 1.5.1.34). Catalysed by dihydropteridine reductase: QDPR (102727541).
* 7,8-Dihydrobiopterin <=> Sepiapterin. 7,8-Dihydrobiopterin + NADP+ <=> Sepiapterin + NADPH + H+ (R02975, EC 1.1.1.153, 1.1.1.184). Catalysed by sepiapterin reductase: SPR; carbonyl reductase 1: 102728673, 102729772.
* Tetrahydrobiopterin <=> Dihydrobiopterin. Dihydrobiopterin + NADPH + H+ <=> Tetrahydrobiopterin + NADP+ (R01794, EC 1.5.1.34). Catalysed by dihydropteridine reductase: QDPR.
* Tetrahydrobiopterin <=> 4a-Hydroxytetrahydrobiopterin. L-Phenylalanine + Tetrahydrobiopterin + Oxygen <=> L-Tyrosine + 4a-Hydroxytetrahydrobiopterin (R07211, EC 1.14.16.1). Catalysed by phenylalanine-4-hydroxylase: PAH.
* 4a-Hydroxytetrahydrobiopterin <=> Dihydrobiopterin. 4a-Hydroxytetrahydrobiopterin <=> Dihydrobiopterin + H2O (R04734, EC 4.2.1.96). Catalysed by 4a-hydroxytetrahydrobiopterin dehydratase: PCBD2 (102736438), PCBD1 (102739540).
* Tetrahydrobiopterin <=> 4a-Hydroxytetrahydrobiopterin. L-Tyrosine + Tetrahydrobiopterin + Oxygen <=> 3,4-Dihydroxy-L-phenylalanine + 4a-Hydroxytetrahydrobiopterin (R07212, EC 1.14.16.2). Catalysed by tyrosine 3-monooxygenase: TH.
* Tetrahydrobiopterin <=> 4a-Hydroxytetrahydrobiopterin. L-Tryptophan + Tetrahydrobiopterin + Oxygen <=> 5-Hydroxy-L-tryptophan + 4a-Hydroxytetrahydrobiopterin (R07213, EC 1.14.16.4). Catalysed by tryptophan 5-monooxygenase: TPH2, TPH1.
* Tetrahydrobiopterin <=> 6-(1'-Hydroxy-2'-oxopropyl)-tetrahydropterin. Tetrahydrobiopterin + NADP+ <=> 6-(1'-Hydroxy-2'-oxopropyl)-tetrahydropterin + NADPH + H+ (R11764, EC 1.1.1.21). Catalysed by aldehyde reductase: AKR1B1.
* 6-(1'-Hydroxy-2'-oxopropyl)-tetrahydropterin <=> 6-Pyruvoyltetrahydropterin. 6-(1'-Hydroxy-2'-oxopropyl)-tetrahydropterin + NADP+ <=> 6-Pyruvoyltetrahydropterin + NADPH + H+ (R11763, EC 1.1.1.153, 1.1.1.213). Catalysed by sepiapterin reductase: SPR; aldo-keto reductase family 1 member C3: 102748666, 102748964.
* Tetrahydrobiopterin <=> 7,8-Dihydrobiopterin. Tetrahydrobiopterin + NADP+ <=> 7,8-Dihydrobiopterin + NADPH + H+ (R11765, EC 1.5.1.3). Catalysed by dihydrofolate reductase: DHFR.
* Naringenin <=> Naringenin 7-O-beta-D-glucoside. Naringenin 7-O-beta-D-glucoside + H2O <=> Naringenin + beta-D-Glucose (R13081, EC 3.2.1.21). Catalysed by beta-glucosidase: 102737663.
* N-Acetylneuraminate <=> N-Acetyl-D-mannosamine. N-Acetylneuraminate <=> N-Acetyl-D-mannosamine + Pyruvate (R01811, EC 4.1.3.3). Catalysed by N-acetylneuraminate lyase: NPL (102728696).
* Tyramine <=> 4-Hydroxyphenylacetaldehyde. Tyramine + H2O + Oxygen <=> 4-Hydroxyphenylacetaldehyde + Ammonia + Hydrogen peroxide (R02382, EC 1.4.3.21, 1.4.3.4). Catalysed by monoamine oxidase: MAOB, 102745568; primary-amine oxidase: 102726001, AOC3, AOC2.
* Very-long-chain acyl-CoA <=> Very-long-chain trans-2,3-dehydroacyl-CoA. Very-long-chain acyl-CoA + NADP+ <=> Very-long-chain trans-2,3-dehydroacyl-CoA + NADPH + H+ (R10828, EC 1.3.1.93). Catalysed by very-long-chain enoyl-CoA reductase: TECR (102741086).
* 1,3-Diaminopropane <=> 3-Aminopropanal. 1,3-Diaminopropane + Oxygen + H2O <=> 3-Aminopropanal + Ammonia + Hydrogen peroxide (R03139, EC 1.4.3.21). Catalysed by primary-amine oxidase: 102726001, AOC3, AOC2.
* (S)-4-Hydroxymandelonitrile <=> Dhurrin. Dhurrin + H2O <=> (S)-4-Hydroxymandelonitrile + beta-D-Glucose (R10035, EC 3.2.1.21). Catalysed by beta-glucosidase: 102737663.

This pathway is Metabolic pathways - Leptonychotes weddellii (Weddell seal).
KEGG pathway lww01100
